Triacylglycerol Degradation TG(18:1(11Z)/22:0/18:3(9Z,12Z,15Z)) (SMP0013026, PW013890)

Organism: Arabidopsis thaliana
Category: Metabolic

Description:
In higher plants, the primary seed storage reserve is triacylglycerol rather than carbohydrates. Thus, triacylglycerol degradation is an important pathway from which plants obtain energy for growth. First, triacylglycerol lipase, an enzyme localized to the oil body (storage vacuole) membrane, catalyzes the conversion of a triglyceride into a 1,2-diglyceride. Second, the predicted enzyme diglyceride lipase (coloured orange in the image) is theorized to catalyze the conversion of a 1,2-diglyceride iinto a 2-acylglycerol. Third, a 2-acylglycerol is spontaneously converted into a 1-monoglyceride. Fourth, acylhydrolase catalyzes the conversion of a 1-monoglyceride into glycerol. Fifth, glycerol kinase catalyzes the conversion of glycerol into glycerol 3-phosphate. Sixth, glycerol-3-phosphate dehydrogenase (coloured dark green in the image), localized to the mitochondrial inner membrane, catalyzes the conversion of glycerol 3-phosphate into glycerone phosphate.

Reactions:
1. TG(18:1(11Z)/22:0/18:3(9Z,12Z,15Z)) + Water => Alpha-Linolenic acid + Hydrogen Ion + DG(18:1(11Z)/22:0/0:0); catalyst: triacylglycerol lipase (SDP1); EC 3.1.1.3
2. Water + DG(18:1(11Z)/22:0/0:0) => MG(0:0/22:0/0:0) + Hydrogen Ion + cis-Vaccenic acid; catalyst: diglyceride lipase (?); EC 3.1.1.34/3.1.1.79
3. MG(0:0/22:0/0:0) => MG(22:0/0:0/0:0); spontaneous
4. Water + MG(22:0/0:0/0:0) => Glycerol + Hydrogen Ion + Behenic acid; catalyst: acylhydrolase (DSEL); EC 3.1.1.23
5. Glycerol + Adenosine triphosphate <=> Adenosine diphosphate + Hydrogen Ion + Glycerol 3-phosphate; catalyst: glycerol kinase (NHO1); EC 2.7.1.30
6. Transport: Glycerol 3-phosphate [Cytosol] => Glycerol 3-phosphate [Mitochondrial Inner Membrane]; transporter: glycerol 3-phosphate transporter (?)
7. Glycerol 3-phosphate + an electron-transfer quinone => Glycerone phosphate + electron-transfer quinol; catalyst: glycerol-3-phosphate dehydrogenase (SDP6); EC 1.1.5.3

Linked pathways:
diacylglycerol and triacylglycerol biosynthesis via TG(18:1(11Z)/22:0/18:3(9Z,12Z,15Z))

Proteins:
glycerol kinase (NHO1, Q9M8L4); acylhydrolase (DSEL, O49523); glycerol 3-phosphate transporter (?, Z0Z000); glycerol-3-phosphate dehydrogenase (SDP6, Q9SS48); diglyceride lipase (?, Z0Z000); triacylglycerol lipase (SDP1, Q9LZA6)

Metabolites:
Adenosine diphosphate; Adenosine triphosphate; Alpha-Linolenic acid; Behenic acid; DG(18:1(11Z)/22:0/0:0); Glycerol; Glycerol 3-phosphate; Glycerone phosphate; Hydrogen Ion; MG(0:0/22:0/0:0); MG(22:0/0:0/0:0); TG(18:1(11Z)/22:0/18:3(9Z,12Z,15Z)); Water; an electron-transfer quinone; cis-Vaccenic acid; electron-transfer quinol

References:
PMID 22303259, PMID 21477884, PMID 14756771, PMID 12586344